Pantoea_YR343_pacbio.gbk_genome_proteins_newids (pranjan77/syncom_tests), a genome-scale metabolic model of an organism or community that the file does not name: subsystems with one or two reactions
The model file names no subsystems; reactions are grouped by the subsystem or pathway that their identifiers have in BiGG, VMH, KEGG or MetaCyc, so a group may be only a fragment of its pathway.

Alanine, aspartate and glutamate metabolism
1. 3-Aminopropanoate 2-oxoglutarate aminotransferase
   2-Oxoglutarate + Beta-Alanine <=> L-Glutamate + Malonate semialdehyde  (cytosol)
2. A4GA
   4-Aminobutanoate + Glyoxylate => Glycine + Succinic semialdehyde  (cytosol)

Murein Recycling
1. Tripeptide (LalaDgluMdap) transport via ABC system (periplasm)
   L-alanine-D-glutamate-meso-2,6-diaminoheptanedioate [periplasm] + ATP [cytosol] + H2O [cytosol] => L-alanine-D-glutamate-meso-2,6-diaminoheptanedioate [cytosol] + ADP [cytosol] + H+ [cytosol] + Phosphate [cytosol]
   Genes: Pantoea_YR343_pacbio_PROKKA_02570 or (Pantoea_YR343_pacbio_PROKKA_01823 and Pantoea_YR343_pacbio_PROKKA_01824 and Pantoea_YR343_pacbio_PROKKA_01825 and Pantoea_YR343_pacbio_PROKKA_01826) or (Pantoea_YR343_pacbio_PROKKA_02352 and Pantoea_YR343_pacbio_PROKKA_02353 and Pantoea_YR343_pacbio_PROKKA_02354 and Pantoea_YR343_pacbio_PROKKA_02355 and Pantoea_YR343_pacbio_PROKKA_02356) or (Pantoea_YR343_pacbio_PROKKA_02353 and Pantoea_YR343_pacbio_PROKKA_02354 and Pantoea_YR343_pacbio_PROKKA_02355 and Pantoea_YR343_pacbio_PROKKA_02356 and Pantoea_YR343_pacbio_PROKKA_02424)
2. UDP-N-acetylmuramate:L-alanyl-gamma-D-glutamyl-meso-diaminopimelate ligase
   L-alanine-D-glutamate-meso-2,6-diaminoheptanedioate + ATP + UDP-N-acetylmuramate => ADP + H+ + Phosphate + UDP-N-acetylmuramoyl-L-alanyl-D-gamma-glutamyl-meso-2,6-diaminopimelate  (cytosol)
   Genes: Pantoea_YR343_pacbio_PROKKA_00957

Urea cycle and metabolism of amino groups
1. 4-Aminobutyraldehyde:NAD+ oxidoreductase, EC 1.2.1.3
   4-Aminobutanal + H2O + NADP+ <=> 4-Aminobutanoate + 2 H+ + NADPH  (cytosol)
   Genes: Pantoea_YR343_pacbio_PROKKA_02001 or Pantoea_YR343_pacbio_PROKKA_04695

Aromatic Acid Breakdown
1. Aldehyde dehydrogenase  4 hydroxyphenylacetaldehyde  NAD, EC 1.2.1.53
   4-Hydroxyphenylacetaldehyde + H2O + NAD+ <=> 4-Hydroxyphenylacetate + 2 H+ + NADH  (cytosol)

Glyoxylate Metabolism
1. 4HGLSD, EC 1.2.1.88
   L 4 Hydroxyglutamate semialdehyde + H2O + NAD+ <=> L erythro 4 Hydroxyglutamate + 2 H+ + NADH  (cytosol)
2. OXACOAL, EC 6.2.1.8
   ATP + CoA + Oxalate <=> AMP + Oxalyl-CoA + Diphosphate  (cytosol)

Vitamins and Cofactor Biosynthesis
1. 5-hydroxybenzimidazole synthase
   5-amino-1-(5-phospho-D-ribosyl)imidazole => 5-hydroxybenzimidazole + Formate + Ammonium + Phosphate  (cytosol)
2. 5-hydroxybenzimidazole methyltransferase
   5-hydroxybenzimidazole + 2 S-Adenosyl-L-methionine + NADPH => 2 S-Adenosyl-L-homocysteine + 5,6-Dimethylbenzimidazole + H2O + H+ + NADP+  (cytosol)

Carbohydrate Metabolism
1. 6-phospho-beta-galactosidase
   H2O + Lactose-6-phosphate <=> D-Galactose 6-phosphate + Beta-D-Glucose  (cytosol)
   Genes: Pantoea_YR343_pacbio_PROKKA_04823
2. Alpha-D-Glucose 1-epimerase
   D-Glucose <=> Beta-D-Glucose  (cytosol)

Energy Production and Conversion
1. Salicin 6-phosphate glucohydrolase
   H2O + Salicin 6-phosphate <=> 2-(Hydroxymethyl)phenol + Beta D glucose 6 phosphate  (cytosol)
   Genes: Pantoea_YR343_pacbio_PROKKA_04823
2. FADH2 dehydrogenase (menaquinone 7 as acceptor)
   FADH2 + Menaquinone 7 => FAD + Menaquinol 7  (cytosol)

PHB byosynthesis
1. Acetoacetyl CoA reductase, EC 1.1.1.36
   Acetoacetyl-CoA + H+ + NADPH <=> (R)-3-Hydroxybutyryl-CoA + NADP+  (cytosol)

Pentose and glucuronate interconversions
1. Alpha-N-arabinofuranosidase
   Alpha-L-Arabinan (3 subunits) + 2 H2O => 3 L-Arabinose  (extracellular space)

Murein Biosynthesis
1. N-Acetylneuraminate pyruvate-lyase, EC 2.5.1.56
   N-Acetyl-D-mannosamine + H2O + Phosphoenolpyruvate <=> N-Acetylneuraminate + Phosphate  (cytosol)

Purine synthesis
1. Adenosine kinase
   Adenosine + GTP => AMP + GDP + H+  (cytosol)

aminophosphonate metabolism
1. 2 aminoethylphosphonate pyruvate transaminase, EC 2.6.1.37
   2-Aminoethylphosphonate + Pyruvate => Phosphonoacetaldehyde + L-Alanine + H+  (cytosol)

Stickland Reaction
1. D-alanine transaminase, EC 2.6.1.21
   2-Oxoglutarate + D-Alanine <=> D-Glutamate + Pyruvate  (cytosol)

Glycerolipid metabolism
1. Alcohol dehydrogenase  glycerol  NADP, EC 1.1.1.2, 1.1.1.21, 1.1.1.372, 1.1.1.72
   D-Glyceraldehyde + H+ + NADPH <=> Glycerol + NADP+  (cytosol)
   Genes: Pantoea_YR343_pacbio_PROKKA_03156 or Pantoea_YR343_pacbio_PROKKA_03373 or Pantoea_YR343_pacbio_PROKKA_03733

1 2 Propanediol Catabolism
1. Alcohol dehydrogenase Propanal, EC 1.1.1.1, 1.1.1.2, 1.1.1.202, 1.1.1.21, 1.1.1.51
   H+ + NADH + Propanal <=> NAD+ + 1-Propanol  (cytosol)
2. Methylmalonate-semialdehyde dehydrogenase (propanol), EC 1.2.1.87
   CoA + NAD+ + Propanal => H+ + NADH + Propanoyl-CoA  (cytosol)

beta-Alanine metabolism
1. B alanine pyruvate aminotransferase, EC 2.6.1.18
   Beta-Alanine + Pyruvate <=> L-Alanine + Malonate semialdehyde  (cytosol)

Urea cycle/amino group metabolism
1. Arginase, EC 3.5.3.1
   L-Arginine + H2O => Ornithine + Urea  (cytosol)

ARG transport
1. Arginine/ornithine antiporter
   L-Arginine [extracellular space] + Ornithine [cytosol] <=> L-Arginine [cytosol] + Ornithine [extracellular space]

Secondary transporters
1. CAt6
   Calcium [cytosol] + Sodium [extracellular space] <=> Calcium [extracellular space] + Sodium [cytosol]

Nitrogen metabolism
1. Carbamate kinase, EC 2.7.2.2
   ATP + CO2 + Ammonium <=> ADP + Carbamoyl phosphate + 2 H+  (cytosol)
2. Glutamate dehydrogenase (NAD), EC 1.4.1.2, 1.4.1.3, 1.4.1.4
   L-Glutamate + H2O + NAD+ <=> 2-Oxoglutarate + 2 H+ + NADH + Ammonia  (cytosol)

Cellulose Metabolism
1. Cellobiose phosphorylase, EC 2.4.1.20
   Cellobiose + Phosphate <=> D-Glucose 1-phosphate + D-Glucose  (cytosol)
   Genes: Pantoea_YR343_pacbio_PROKKA_04517

Iron uptake and metabolism
1. Carboxymycobactin Fe loading reaction  spontaneous
   Carboxymycobactin T (R=8 carbon, final carbon is carboxyl group) + Iron (Fe3+) => Iron(III) chelated carboxymycobactin T (R=8 carbon, final carbon is carboxyl group)  (extracellular space)
   Genes: none (spontaneous)
2. Mycobactin Fe loading reaction  spontaneous
   Iron (Fe3+) + Mycobactin T => Iron III chelated mycobactin T  (extracellular space)
   Genes: none (spontaneous)

Cysteine Metabolism
1. Cysteine desulfurase
   L-Cysteine <=> L-Alanine + Sulfur  (cytosol)
   Genes: Pantoea_YR343_pacbio_PROKKA_01544
2. Serine O-acetyltransferase, EC 2.3.1.30
   Acetyl-CoA + L-Serine <=> O-Acetyl-L-serine + CoA  (cytosol)
   Genes: Pantoea_YR343_pacbio_PROKKA_00578

Membrane bioenergetics
1. Menauinol oxidase  72 protons
   4 H+ [cytosol] + Menaquinol 7 [cytosol] + 0.5 O2 [cytosol] => H2O [cytosol] + 4 H+ [extracellular space] + Menaquinone 7 [cytosol]

Alternate Carbon and Nitrogen source, Ectoine Metabolism
1. DABA aminotransferase
   L-2,4-Diaminobutanoate + 2-Oxoglutarate + H+ <=> L-Aspartate 4-semialdehyde + L-Glutamate  (cytosol)

Fructose and mannose metabolism
1. DGAK
   Alpha D-glucose => D-Fructose  (cytosol)

Folate biosynthesis
1. Dihydrofolate:NAD+ oxidoreductase, EC 1.5.1.3
   Folate + H+ + NADH => 7,8-Dihydrofolate + NAD+  (cytosol)

Pyrimidine Biosynthesis
1. Dihydoorotic acid dehydrogenase, EC 1.3.1.14
   NADH + Orotate + H+ => (S)-Dihydroorotate + NAD+  (cytosol)

Lysine metabolism
1. D Lysine2 oxoglutarate aminotransferase
   2-Oxoglutarate + D-Lysine <=> 6-Amino-2-oxohexanoate + D-Glutamate  (cytosol)
2. D Lysinepyruvate aminotransferase
   D-Lysine + Pyruvate <=> 6-Amino-2-oxohexanoate + D-Alanine  (cytosol)

Pyrimidine catabolism
1. Dihydrouracil dehydrogenase (NADP), EC 1.3.1.2
   5,6-dihydrouracil + NADP+ <=> H+ + NADPH + Uracil  (cytosol)
   Genes: Pantoea_YR343_pacbio_PROKKA_00136

Methionine Salvage
1. Enolase-phosphatase E1, EC 3.1.3.77
   2,3-diketo-5-methylthio-1-phosphopentane + H2O => 1,2-Dihydroxy-5-(methylthio)pent-1-en-3-one + Phosphate  (cytosol)

Fatty acid activation
1. Fatty acid  CoA ligase  octadecenoate
   ATP + CoA + Octadecenoate (n-C18:1) => AMP + Octadecenoyl-CoA (n-C18:1CoA) + Diphosphate  (cytosol)

Photosynthesis
1. Ferredoxin---NADP+ reductase, EC 1.18.1.2
   2 Reduced ferredoxin + H+ + NADP+ <=> 2 Oxidized ferredoxin + NADPH  (cytosol)

Oxidoreduction of electron transfer metabolites
1. FNRR
   Oxidized ferredoxin + NADH => Reduced ferredoxin + H+ + NAD+  (cytosol)
2. Succinyl-coA reductase (NADPH), EC 1.2.1.76
   H+ + NADPH + Succinyl-CoA <=> CoA + NADP+ + Succinic semialdehyde  (cytosol)
   Genes: Pantoea_YR343_pacbio_PROKKA_01999

Respiratory chain
1. FRDO, EC 1.18.1.2
   Oxidized ferredoxin + NADPH => Reduced ferredoxin + NADP+ + H+  (cytosol)

Glycerophospholipid metabolism
1. Glycerol 3 phosphate dehydrogenase  NAD, EC 1.1.1.8, 1.1.1.94
   Dihydroxyacetone phosphate + H+ + NADH <=> Glycerol 3-phosphate + NAD+  (cytosol)

Glycolysis
1. Gluconate 2 dehydrogenase  periplasm
   D-Gluconate [periplasm] + Ubiquinone-8 [cytosol] <=> 2-Dehydro-D-gluconate [periplasm] + Ubiquinol-8 [cytosol]
   Genes: Pantoea_YR343_pacbio_PROKKA_00087 and Pantoea_YR343_pacbio_PROKKA_00088 and Pantoea_YR343_pacbio_PROKKA_00089

Galactose metabolism
1. Galactose-6-phosphate isomerase
   D-Galactose 6-phosphate <=> D-Tagatose 6-phosphate  (cytosol)

Alternate Carbon, Ascorbate and Aldarate Metabolism
1. Galacturonate dehydrogenase
   D-Galacturonate + H2O + NAD+ <=> D-Galactarate + 2 H+ + NADH  (cytosol)
2. Glucoronate dehydrogenase
   D-Glucuronate + H2O + NAD+ <=> D-Glucarate + 2 H+ + NADH  (cytosol)

Vitamin B12 and protoheme metabolism
1. GDOCBIK
   Adenosyl cobinamide + GTP <=> Adenosyl cobinamide phosphate + GDP + H+  (cytosol)

Putative Transporters
1. 4-aminobutyrate/glutamate antiport
   4-Aminobutanoate [cytosol] + L-Glutamate [extracellular space] <=> 4-Aminobutanoate [extracellular space] + L-Glutamate [cytosol]

Photorespiration/Glyoxylate Degredation
1. Gylcine dehydrogenase (deamidating)
   Glyoxylate + H+ + NADH + Ammonium => Glycine + H2O + NAD+  (cytosol)

Calvin cycle/Pentose phosphate pathway
1. Glyoxalase I; Ni-dependent, EC 4.4.1.5
   (R)-S-Lactoylglutathione <=> Reduced glutathione + Methylglyoxal  (cytosol)
   Genes: Pantoea_YR343_pacbio_PROKKA_02725

Glutathione metabolism
1. Glutathione peroxidase, EC 1.11.1.9
   2 Reduced glutathione + Hydrogen peroxide => Oxidized glutathione + 2 H2O  (extracellular space)

Hydrogen production
1. Bidirectional [NiFe] Hydrogenase, EC 1.12.1.3, 1.12.1.5
   H+ + NADPH <=> Hydrogen + NADP+  (cytosol)

Phenylacetyl-CoA pathway
1. 3-hydroxyadipyl-CoA dehydrogenase
   (3S)-3-Hydroxyadipyl-CoA => Hydrogen + 3-Oxoadipyl-CoA  (cytosol)

Diffusion
1. HCO3t
   Bicarbonate [extracellular space] <=> Bicarbonate [cytosol]

Cholesterol metabolism
1. Hydroxymethylglutaryl CoA synthase, EC 2.3.3.10
   Acetoacetyl-CoA + Acetyl-CoA + H2O => CoA + H+ + Hydroxymethylglutaryl CoA  (cytosol)

Terpenoid backbone biosynthesis
1. Hydroxymethylglutaryl-CoA lyase, EC 4.1.3.4
   Hydroxymethylglutaryl CoA => Acetoacetate + Acetyl-CoA  (cytosol)
2. MECDPDH4E
   2-C-methyl-D-erythritol 2,4-cyclodiphosphate + Reduced ferredoxin + H+ <=> Oxidized ferredoxin + 1-hydroxy-2-methyl-2-(E)-butenyl 4-diphosphate + H2O  (cytosol)

Citrate cycle (TCA cycle)
1. Isocitrate dehydrogenase (NAD), EC 1.1.1.286, 1.1.1.41
   Isocitrate + NAD+ <=> 2-Oxoglutarate + CO2 + NADH  (cytosol)
   Genes: Pantoea_YR343_pacbio_PROKKA_04025

Amino acid metabolism: Valine, Leucine and Isoleucine biosynthesis
1. Ketol-acid reductoisomerase
   (S)-2-Aceto-2-hydroxybutanoate => (R)-3-Hydroxy-3-methyl-2-oxopentanoate  (cytosol)
2. Ketol-acid reductoisomerase, (R)-2,3-Dihydroxy-3-methylpentanoate forming
   (R)-3-Hydroxy-3-methyl-2-oxopentanoate + H+ + NADPH => (R)-2,3-Dihydroxy-3-methylpentanoate + NADP+  (cytosol)

Methylglyoxal Metabolism
1. Lacaldehyde reductase (R-propane-1,2-diol forming), EC 1.1.1.77
   H+ + D-Lactaldehyde + NADH <=> (R)-Propane-1,2-diol + NAD+  (cytosol)
   Genes: Pantoea_YR343_pacbio_PROKKA_02817

Alternate Carbon
1. Manose epimerase
   D-Mannose <=> D-Glucose  (cytosol)

Polyprenyl Metabolism
1. 2C-methyl-D-erythritol 2,4 cyclodiphosphate dehydratase
   2-C-methyl-D-erythritol 2,4-cyclodiphosphate + H+ => 1-hydroxy-2-methyl-2-(E)-butenyl 4-diphosphate + H2O  (cytosol)

Mannitol Metabolism
1. Mannitol dehydrogenase (fructose), EC 1.1.1.11, 1.1.1.67
   D-Mannitol + NAD+ => D-Fructose + H+ + NADH  (cytosol)
2. Mannitol dehydrogenase, EC 1.1.1.255
   D-Mannitol + NAD+ <=> H+ + D-Mannose + NADH  (cytosol)

Nucleotides and nucleic acids
1. NAD kinase  dTTP, EC 2.7.1.23
   DTTP + NAD+ => DTDP + H+ + NADP+  (cytosol)

Nicotinate and nicotinamide metabolism
1. NAPRTase (rev), EC 2.4.2.11
   H+ + Nicotinate + 5-Phospho-alpha-D-ribose 1-diphosphate <=> Nicotinate D-ribonucleotide + Diphosphate  (cytosol)

Channel-type facilitator
1. Nitrite transport, extracellular
   Nitrite [cytosol] <=> Nitrite [extracellular space]
   Genes: Pantoea_YR343_pacbio_PROKKA_00722 or Pantoea_YR343_pacbio_PROKKA_01847 or Pantoea_YR343_pacbio_PROKKA_02578
2. Cation Diffusion Facilitator (Cdf) Tcdb:2.A.4.2.3
   Zinc [extracellular space] => Zinc [cytosol]
   Genes: Pantoea_YR343_pacbio_PROKKA_02430 or Pantoea_YR343_pacbio_PROKKA_03227

Nitrite metabolism
1. NAR_syn_2
   Reduced ferredoxin + 2 H+ + Nitrate => Oxidized ferredoxin + H2O + Nitrite  (cytosol)

Other
1. Ammomnium proton dissociation
   H+ + Ammonia <=> Ammonium  (cytosol)
   Genes: none (spontaneous)

NO3 transport
1. Nitrate transport, extracellular
   Nitrate [extracellular space] <=> Nitrate [cytosol]
   Genes: Pantoea_YR343_pacbio_PROKKA_00722 or Pantoea_YR343_pacbio_PROKKA_02578

Valine, leucine and isoleucine degradation
1. 2-oxoisovalerate dehydrogenase (acylating; 4-methyl-2-oxopentaoate), EC 1.2.1.25
   4-Methyl-2-oxopentanoate + CoA + NAD+ <=> CO2 + Isovaleryl-CoA + NADH  (cytosol)

Phosphonate and phosphate metabolism
1. PPPM
   3 H+ + Phosphoenolpyruvate <=> 3-Phosphonopyruvate  (cytosol)
2. P3PCL
   3-Phosphonopyruvate <=> Phosphonoacetaldehyde + CO2 + 2 H+  (cytosol)

Gluconeogenesis
1. Pyruvate dehydrogenase (dihydrolipoamide) reversible, EC 2.3.1.12, 2.3.1.168
   S-Acetyldihydrolipoamide + CoA <=> Acetyl-CoA + Dihydrolipoamide  (cytosol)

Glyoxylate Biosynthesis
1. PHCHGS
   L 1 Pyrroline 3 hydroxy 5 carboxylate + H2O + H+ <=> L 4 Hydroxyglutamate semialdehyde  (cytosol)

NAD Metabolism
1. Purine nucleoside phosphorylase, EC 2.4.2.1
   Phosphate + N Ribosylnicotinamide <=> H+ + Nicotinamide + Alpha-D-Ribose 1-phosphate  (cytosol)

Purine metabolism (De novo)
1. Phosphoribosylamine---glycine ligase, EC 6.3.4.13
   ATP + Glycine + 5-Phospho-beta-D-ribosylamine <=> ADP + N1-(5-Phospho-D-ribosyl)glycinamide + H+ + Phosphate  (cytosol)

Translation
1. Pseudouridylate synthase
   Alpha-D-Ribose 5-phosphate + Uracil => H2O + Pseudouridine 5 phosphate  (cytosol)
   Genes: Pantoea_YR343_pacbio_PROKKA_01443

Pyridoxine Metabolism
1. Pyridoxal oxidase, EC 1.4.3.5
   2 Hydrogen peroxide + Pyridoxamine => 2 H2O + Ammonium + 0.5 O2 + Pyridoxal  (cytosol)

Glyoxylate and dicarboxylate metabolism
1. Serine-glyoxilate aminotransferase, EC 2.6.1.45
   Glyoxylate + L-Serine <=> Glycine + Hydroxypyruvate  (cytosol)

FUM transport
1. Succinate:fumarate antiporter
   Fumarate [extracellular space] + Succinate [cytosol] <=> Fumarate [cytosol] + Succinate [extracellular space]

MAL transport
1. SUCMALt
   L-Malate [cytosol] + Succinate [extracellular space] <=> L-Malate [extracellular space] + Succinate [cytosol]

Thiamine metabolism
1. Thiamine diphosphokinase, EC 2.7.6.2
   ATP + Thiamin => AMP + H+ + Thiamine diphosphate  (cytosol)

Nucleotide interconversion
1. TMDSf, EC 2.1.1.45
   DUMP + Reduced FMN + 5,10-Methylenetetrahydrofolate => DTMP + FMN C17H19N4O9P + 5,6,7,8-Tetrahydrofolate  (cytosol)

Aminosugar metabolism
1. UDP-N-acetyl-D-glucosamine 2-epimerase (Hydrolysis), EC 3.2.1.183, 5.1.3.14, 5.1.3.7
   H2O + UDP-N-acetyl-D-glucosamine <=> N-Acetyl-D-mannosamine + H+ + UDP  (cytosol)
   Genes: Pantoea_YR343_pacbio_PROKKA_00418
2. UDP-N-acetylglucosamine 4-epimerase, EC 5.1.3.2, 5.1.3.7
   UDP-N-acetyl-D-glucosamine <=> UDP-N-acetyl-D-galactosamine  (cytosol)
   Genes: Pantoea_YR343_pacbio_PROKKA_01866

Cell Wall/Membrane/Envelope Metabolism
1. UDP-N-acetylglucosamine 1-carboxyvinyltransferase
   Phosphoenolpyruvate + UDP-N-acetyl-D-glucosamine => Phosphate + UDP-N-acetyl-3-O-(1-carboxyvinyl)-D-glucosamine  (cytosol)

Amino sugar and nucleotide sugar metabolism
1. UAGHD
   H+ + NADH + UDP-N-acetyl-3-O-(1-carboxyvinyl)-D-glucosamine => NAD+ + UDP-N-acetylmuramate  (cytosol)

Xylan Metabolism
1. Xylanase (endo-acting) (extracellular)
   H2O + Xylan (8 backbone units, 2 glcur side chain) => 2 Xylan (4 backbone units, 1 glcur side chain)  (extracellular space)

Biomass and maintenance functions
1. ATP maintenance requirement, EC 3.6.1.15, 3.6.1.3, 3.6.1.5
   ATP + H2O => ADP + H+ + Phosphate  (cytosol)